Tyrosine Biosynthesis (SMP0398476, PW409307)

Organism: Escherichia coli IHE3034
Category: Metabolite Pathway / Metabolic
Propagated by homology from SMP0000826

Description:
Tyrosine is one of the amino acid used in protein synthesis. The tyrosine biosynthesis pathways is connected with the chorismate biosynthesis pathway. Chorismate biosynthesis produce the chorismate, which can further be converted to prephenate by T-protein. Combined with cofactor, NAD, prephenate has been further converted to 4-Hydroxyphenylpyruvic acid by T-protein with generated NADH and carbon dioxide. Tyrosine aminotransferase catalyzes 4-Hydroxyphenylpyruvic acid to tyrosine, and also converts glutamic acid to oxoglutaric acid. Tyrosine will be further catalyzed into various molecules such as 2-iminoacetate, p-Cresol, 5'Deoxyadenosine and L-Methionine; or it will be exported from cell via the lysine exporter.

References:
PMID 6396419, PMID 9205837, PMID 9278503, PMID 3521591, PMID 3907634, PMID 3308851, PMID 8432721, PMID 8265357, PMID 2168385, PMID 3038201, PMID 1658595, PMID 8905232, PMID 16738553